ccme_p (ZOROLOLO/Chroococcidiopsis_GEM): PWY-8184
Organism: an organism or community that the file does not name
3 reactions and 1 gene.

1. L-Leucine:2-oxoglutarate aminotransferase, EC 2.6.1.42
   2-Oxoglutarate + L-Leucine <=> L-Glutamate + 4MOP  (cytosol)
   Genes: NZ_CP083761_1_1308

2. L-Valine:2-oxoglutarate aminotransferase, EC 2.6.1.42
   2-Oxoglutarate + L-Valine <=> L-Glutamate + 3-Methyl-2-oxobutanoate  (cytosol)
   Genes: NZ_CP083761_1_1308

3. L-Isoleucine:2-oxoglutarate aminotransferase, EC 2.6.1.42
   2-Oxoglutarate + L-Isoleucine <=> L-Glutamate + 3MOP  (cytosol)
   Genes: NZ_CP083761_1_1308